Tryptophan metabolism in Pseudomonas denitrificans ATCC 13867
Subsystem of Path2Models BMID000000142055, a genome-scale metabolic model of Pseudomonas denitrificans ATCC 13867. It holds 12 reactions and 31 genes.
The model assigns no subsystems; reactions are grouped by the KEGG pathway of their KEGG reaction, so a group may be only a fragment of its pathway. Arrows are two-way because the pipeline did not curate directions.

1. (S)-3-Hydroxybutanoyl-CoA hydro-lyase, EC 4.2.1.-, 4.2.1.116, 4.2.1.17, 4.2.1.55
   H2O + crotonoyl-CoA(4-) ⇌ (S)-3-hydroxybutanoyl-CoA(4-)  (intracellular)
   Genes: H681_10445 or H681_10490 or H681_10880 or H681_12060 or H681_16260 or H681_19900
   KEGG R03026

2. (S)-3-Hydroxybutanoyl-CoA:NAD+ oxidoreductase, EC 1.1.1.157, 1.1.1.211, 1.1.1.35
   H(+) + NADH(2-) + acetoacetyl-CoA(4-) ⇌ (S)-3-hydroxybutanoyl-CoA(4-) + NAD(+)  (intracellular)
   Genes: H681_00470 or H681_10445 or H681_16260 or H681_19800 or H681_00445 or H681_07035 or H681_25115
   KEGG R01975

3. 2-oxoadipate dehydrogenase complex, EC 1.2.1.52, 1.2.4.2, 1.8.1.4, 2.3.1.61
   CoA + 2-oxoadipate(2-) + NAD(+) ⇌ NADH(2-) + CO(2) + glutaryl-CoA(5-)  (intracellular)
   Genes: H681_13965
   KEGG R01933

4. Glutaryl-CoA:(acceptor) 2,3-oxidoreductase (decarboxylating), EC 1.3.8.6, 1.3.99.7
   CO(2) + crotonoyl-CoA(4-) + a reduced electron-transfer flavoprotein ⇌ Electron-transferring flavoprotein + glutaryl-CoA(5-)  (intracellular)
   Genes: H681_22775
   KEGG R02488

5. L-tryptophan:oxygen 2-oxidoreductase (decarboxylating), EC 1.13.12.3
   dioxygen + L-tryptophan zwitterion ⇌ CO(2) + H2O + indole-3-acetamide  (intracellular)
   Genes: H681_11755
   KEGG R00679

6. Indole-3-acetamide amidohydrolase, EC 3.5.1.4
   H2O + indole-3-acetamide ⇌ NH4(+) + indole-3-acetate  (intracellular)
   Genes: H681_00945 or H681_11550
   KEGG R03096

7. 5-Hydroxykynurenamine:oxygen oxidoreductase(deaminating)(flavin-containing), EC 1.4.3.4
   H2O + 5-hydroxykynurenamine + dioxygen ⇌ NH4(+) + H2O + hydrogen peroxide + quinoline-4,6-diol  (intracellular)
   Genes: H681_01910 or H681_19690 or H681_19710 or H681_20780
   KEGG R04908

8. 3-Hydroxykynurenamine:oxygen oxidoreductase(deaminating)(flavin-containing), EC 1.4.3.4
   dioxygen + 3-Hydroxykynurenamine ⇌ NH4(+) + hydrogen peroxide + quinoline-4,8-diol  (intracellular)
   Genes: H681_01910 or H681_19690 or H681_19710 or H681_20780
   KEGG R04907

9. 5-Hydroxytryptamine:oxygen oxidoreductase(deaminating)(flavin-containing), EC 1.4.3.21, 1.4.3.22, 1.4.3.4
   H(+) + H2O + serotonin + dioxygen ⇌ H(+) + (5-hydroxyindol-3-yl)acetaldehyde + NH4(+) + hydrogen peroxide  (intracellular)
   Genes: H681_01910 or H681_19690 or H681_19710 or H681_20780
   KEGG R02908

10. Tryptamine:oxygen oxidoreductase(deaminating), EC 1.4.3.21, 1.4.3.22, 1.4.3.4
   H(+) + H2O + dioxygen + tryptaminium ⇌ H(+) + NH4(+) + hydrogen peroxide + indole-3-acetaldehyde  (intracellular)
   Genes: H681_01910 or H681_19690 or H681_19710 or H681_20780
   KEGG R02173

11. Acetyl-CoA:acetyl-CoA C-acetyltransferase, EC 2.3.1.16, 2.3.1.9
   CoA + acetoacetyl-CoA(4-) ⇌ 2 acetyl-CoA(4-)  (intracellular)
   Genes: H681_07040 or H681_08200 or H681_10440 or H681_11650 or H681_13090 or H681_19750 or H681_20105 or H681_21410
   KEGG R00238

12. R02670, EC 1.11.1.21, 1.11.1.6
   2 H(+) + 2 hydrogen peroxide + 2 superoxide + Cinnavalininate ⇌ 2 3-hydroxyanthranilate + 4 dioxygen  (intracellular)
   Genes: H681_02910 or H681_13195 or H681_12585
   KEGG R02670